One subsystem of Generated from BioCyc Pathway/Genome Database (SystemsBioinformatics/pub-data), a genome-scale metabolic model of Pseudomonas putida KT2440: 3 reactions and 3 genes.

reaction | equation | compartment | EC | gene rule | PMID
MANNPISOM-RXN-MANNOSE-6P//FRUCTOSE-6P.24. | alpha-D-mannopyranose 6-phosphate ⇌ beta-D-fructofuranose 6-phosphate | CCO-CYTOSOL | 5.3.1.8 | (PP_1776) or (PP_4860) or (PP_1277) | -
MANNPISOM-RXN-CPD-15711//FRUCTOSE-6P.23. | beta-D-mannopyranose 6-phosphate ⇌ beta-D-fructofuranose 6-phosphate | CCO-CYTOSOL | 5.3.1.8 | (PP_1776) or (PP_4860) or (PP_1277) | -
D-mannose-6-phosphate aldose-ketose-isomerase | D-mannopyranose 6-phosphate ⇌ beta-D-fructofuranose 6-phosphate | CCO-CYTOSOL | 5.3.1.8 | (PP_1776) or (PP_4860) or (PP_1277) | -

Subsystem: MANNCAT-PWY, PWY-5659